DP (cumbof/muODE): glucosylglycerol biosynthesis
Organism: an organism or community that the file does not name
7 reactions and 3 genes.

1. sn-Glycerol-3-phosphate:NAD+ 2-oxidoreductase, EC 1.1.1.94
   H+ + NADH + Glycerone-phosphate → NAD + Glycerol-3-phosphate  (cytosol)
   Genes: DS996359_1_513
   KEGG R00842; MetaNetX MNXR99876

2. sn-Glycerol-3-phosphate:NADP+ 2-oxidoreductase, EC 1.1.1.94
   H+ + NADPH + Glycerone-phosphate → NADP + Glycerol-3-phosphate  (cytosol)
   Genes: DS996359_1_513
   KEGG R00844; MetaNetX MNXR99877

3. alpha-D-Glucose 1-phosphate 1,6-phosphomutase, EC 5.4.2.2
   Glucose-1-phosphate ⇌ D-glucose-6-phosphate  (cytosol)
   Genes: DS996355_1_359 or DS996361_1_124
   KEGG R08639; MetaNetX MNXR102548

4. D-Ribose 1,5-phosphomutase, EC 5.4.2.2
   Ribose 1-phosphate ⇌ ribose-5-phosphate  (cytosol)
   Genes: DS996355_1_359 or DS996361_1_124
   MetaNetX MNXR106810

5. alpha-D-Hexose 1-phosphate 1,6-phosphomutase, EC 5.4.2.2
   alpha-D-Hexose 1-phosphate ⇌ alpha-D-Hexose 6-phosphate  (cytosol)
   Genes: DS996355_1_359 or DS996361_1_124
   KEGG R03319; MetaNetX MNXR108091

6. alpha-D-glucose 1,6-phosphomutase, EC 5.4.2.2
   Glucose-1-phosphate ⇌ beta-D-Glucose 6-phosphate  (cytosol)
   Genes: DS996355_1_359 or DS996361_1_124

7. D-Ribose 1,5-phosphomutase, EC 5.4.2.2
   Ribose 1-phosphate ⇌ alpha-D-Ribose 5-phosphate  (cytosol)
   Genes: DS996355_1_359 or DS996361_1_124